Oxidative Phosphorylation in an organism or community that the file does not name
Subsystem of Pan_Lac_Representatives-Multi (Chrats-Melkonian/mi_cheese), a genome-scale metabolic model of an organism or community that the file does not name. It holds 6 reactions and 4 genes.

1. NADH dehydrogenase (demethylmenaquinone-8 & 0 protons) (NADH9), EC 1.6.5.3
   H+ [C_c] + Nicotinamide adenine dinucleotide - reduced [cytosol] + 2-Demethylmenaquinone 8 [C_c] → 2-Demethylmenaquinol 8 [C_c] + Nicotinamide adenine dinucleotide [cytosol]
   Genes: unknown gene and OG3149_CHCC12001_02533

2. NADH dehydrogenase (menaquinone-8 & 0 protons) (NADH10), EC 1.6.5.3
   Menaquinone 8 [C_c] + H+ [C_c] + Nicotinamide adenine dinucleotide - reduced [cytosol] → Menaquinol 8 [C_c] + Nicotinamide adenine dinucleotide [cytosol]
   Genes: unknown gene and OG3149_CHCC12001_02533

3. NADH dehydrogenase (menaquinone-8 & 2 protons) (NADH7), EC 1.6.5.3
   Menaquinone 8 [C_c] + 3 H+ [C_c] + Nicotinamide adenine dinucleotide - reduced [cytosol] → Menaquinol 8 [C_c] + Nicotinamide adenine dinucleotide [cytosol] + 2 H+ [C_e]
   Genes: unknown gene and OG3149_CHCC12001_02533

4. L-Lactate dehydrogenase (ubiquinone) (L_LACD2), EC 1.1.2.3
   L-Lactate [C_c] + Ubiquinone-8 [C_c] → Pyruvate [cytosol] + Ubiquinol-8 [C_c]
   Genes: unknown gene or (OG769_CHCC12087_01629 and OG1557_llmg_1916 and OG722_CHCC7249_01977)

5. NADH dehydrogenase (demethylmenaquinone-8 & 2.8 protons) (NADH8), EC 1.6.5.3
   3.8 H+ [C_c] + Nicotinamide adenine dinucleotide - reduced [cytosol] + 2-Demethylmenaquinone 8 [C_c] → 2-Demethylmenaquinol 8 [C_c] + 2.8 H+ [C_e] + Nicotinamide adenine dinucleotide [cytosol]
   Genes: unknown gene and OG3149_CHCC12001_02533

6. L-Lactate dehydrogenase (menaquinone) (L_LACD3), EC 1.1.2.3
   Menaquinone 8 [C_c] + L-Lactate [C_c] → Menaquinol 8 [C_c] + Pyruvate [cytosol]
   Genes: unknown gene or (OG769_CHCC12087_01629 and OG1557_llmg_1916 and OG722_CHCC7249_01977)